Sulfur relay system - Hymenobacter sp. BT18
KEGG pathway hrs04122
Organism: Hymenobacter sp. BT18 (Prokaryotes > Bacteria > Bacteroidota > Hymenobacter)
The steps and any description are KEGG's general ones. This genome's genes are matched to them by orthology.
Class: Genetic Information Processing > Folding, sorting and degradation

[Interactions and regulation (reference wiring, genes placed by orthology)]
* HER32_12905 [iscS]/HER32_03695 [iscS] activates moeB.
* HER32_09095 [MOCS2B] binds moaD.

[Genes]
* HER32_12905: cysteine desulfurase [K04487; EC 2.8.1.7]
* HER32_03695: IscS subfamily cysteine desulfurase [K04487; EC 2.8.1.7]
* mnmA (HER32_00610): tRNA 2-thiouridine(34) synthase MnmA [K00566; EC 2.8.1.13]
* moaD (HER32_09100): molybdopterin converting factor subunit 1 [K21232]
* HER32_09095: molybdenum cofactor biosynthesis protein MoaE [K03635; EC 2.8.1.12]
* moaA (HER32_09105): GTP 3',8-cyclase MoaA [K03639; EC 4.1.99.22]
* moeB (HER32_09125): molybdopterin-synthase adenylyltransferase MoeB [K21147; EC 2.7.7.80, 2.7.7.-, 2.8.1.11, 2.8.1.-]
* moaC (HER32_09080): cyclic pyranopterin monophosphate synthase MoaC [K03637; EC 4.6.1.17]
